Fatty acid oxidation in Latilactobacillus curvatus
Subsystem of Latilactobacillus_curvatus_ELA214062_testmultiplegenomes (TheMEMOLab/SalmonMicrobialGenomeAtlas_SMGA), a genome-scale metabolic model of Latilactobacillus curvatus. It holds 13 reactions and 5 genes.

- Acetyl-CoA + Butanoyl-CoA <=> 3-Oxohexanoyl-CoA + CoA in the cytosol. acetyl-CoA C-acyltransferase (butanoyl-CoA) (r) (EC 2.3.1.16, 2.3.1.9), encoded by Latilactobacillus_curvatus_ELA214062__testmultiplegenomes.RAST.CDS.87 or Latilactobacillus_curvatus_ELA214062__testmultiplegenomes.RAST.CDS.87.
- Acetyl-CoA + Hexanoyl-CoA (n-C6:0CoA) <=> 3-Oxooctanoyl-CoA + CoA in the cytosol. acetyl-CoA C-acyltransferase (hexanoyl-CoA) (r) (EC 2.3.1.9), encoded by Latilactobacillus_curvatus_ELA214062__testmultiplegenomes.RAST.CDS.87.
- Acetyl-CoA + Octanoyl-CoA (n-C8:0CoA) <=> 3-Oxodecanoyl-CoA + CoA in the cytosol. acetyl-CoA C-acyltransferase (octanoyl-CoA) (r) (EC 2.3.1.16, 2.3.1.9), encoded by Latilactobacillus_curvatus_ELA214062__testmultiplegenomes.RAST.CDS.87 or Latilactobacillus_curvatus_ELA214062__testmultiplegenomes.RAST.CDS.87.
- Acetyl-CoA + Decanoyl-CoA (n-C10:0CoA) <=> 3-Oxododecanoyl-CoA + CoA in the cytosol. acetyl-CoA C-acyltransferase (decanoyl-CoA) (r) (EC 2.3.1.9), encoded by Latilactobacillus_curvatus_ELA214062__testmultiplegenomes.RAST.CDS.87 or Latilactobacillus_curvatus_ELA214062__testmultiplegenomes.RAST.CDS.87.
- Acetyl-CoA + Dodecanoyl-CoA (n-C12:0CoA) <=> 3-Oxotetradecanoyl-CoA + CoA in the cytosol. acetyl-CoA C-acyltransferase (dodecanoyl-CoA) (r) (EC 2.3.1.16, 2.3.1.9), encoded by Latilactobacillus_curvatus_ELA214062__testmultiplegenomes.RAST.CDS.87 or Latilactobacillus_curvatus_ELA214062__testmultiplegenomes.RAST.CDS.87.
- Acetyl-CoA + Tetradecanoyl-CoA (n-C14:0CoA) <=> 3-oxopalmitoyl-CoA(4-) + CoA in the cytosol. acetyl-CoA C-acyltransferase (tetradecanoyl-CoA) (r) (EC 2.3.1.155, 2.3.1.16, 2.3.1.9), encoded by Latilactobacillus_curvatus_ELA214062__testmultiplegenomes.RAST.CDS.87.
- Acetyl-CoA + ATP + Bicarbonate => ADP + H+ + Malonyl-CoA + phosphate in the cytosol. Acetyl Coenzyme A Carboxylase (EC 6.4.1.2), encoded by Latilactobacillus_curvatus_ELA214062__testmultiplegenomes.RAST.CDS.1347 or Latilactobacillus_curvatus_ELA214062__testmultiplegenomes.RAST.CDS.1346.
- acyl carrier protein + Malonyl-CoA <=> CoA + Malonyl-[acyl-carrier protein] in the cytosol. Malonyl Coenzyme A-Acp Transacylase (EC 2.3.1.-, 2.3.1.0, 2.3.1.39), encoded by Latilactobacillus_curvatus_ELA214062__testmultiplegenomes.RAST.CDS.383.
- Dodecanoyl-ACP (n-C12:0ACP) + H2O <=> acyl carrier protein + laurate + H+ in the cytosol. Fatty-Acyl-Acp Hydrolase, encoded by Latilactobacillus_curvatus_ELA214062__testmultiplegenomes.RAST.CDS.638.
- acyl carrier protein + Acetyl-CoA <=> Acetyl-ACP + CoA in the cytosol. Acetyl Coenzyme A Acp Transacylase (EC 2.3.1.-, 2.3.1.179, 2.3.1.180), encoded by Latilactobacillus_curvatus_ELA214062__testmultiplegenomes.RAST.CDS.383.
- H2O + Palmitoyl-ACP (n-C16:0ACP) <=> acyl carrier protein + H+ + Hexadecanoate (n-C16:0) in the cytosol. Fatty-Acyl-Acp Hydrolase, encoded by Latilactobacillus_curvatus_ELA214062__testmultiplegenomes.RAST.CDS.638.
- Decanoyl-ACP (n-C10:0ACP) + H2O <=> acyl carrier protein + caprate + H+ in the cytosol. fatty-acyl-ACP hydrolase, encoded by Latilactobacillus_curvatus_ELA214062__testmultiplegenomes.RAST.CDS.638.
- H2O + Octanoyl-ACP (n-C8:0ACP) => acyl carrier protein + H+ + octanoate (n-C8:0) in the cytosol. fatty-acyl-ACP hydrolase (EC 3.1.2.21), encoded by Latilactobacillus_curvatus_ELA214062__testmultiplegenomes.RAST.CDS.638.